One subsystem of Recon3_3 (opencobra/COBRA.papers), a genome-scale metabolic model of Homo sapiens: 5 reactions and 5 genes.
The model file names no subsystems; reactions are grouped by the subsystem or pathway that their identifiers have in BiGG, VMH, KEGG or MetaCyc, so a group may be only a fragment of its pathway.

- 2 H+ + Hydroxymethylglutaryl Coenzyme A + 2 NADPH -> CoA + 2 NADP+ + (R)-Mevalonate in the peroxisome. (R)-Mevalonate:NADP+ Oxidoreductase (Coa Acylating) (EC 1.1.1.34), encoded by HMGCR. PMID 10698924, 11108725, 12454262, 3745272, 3883347. KEGG R02082.
- Farnesyl Diphosphate + Protein-L-Cysteine -> Diphosphate + S-Farnesyl Protein in the cytosol. Farnesyl-Diphosphate:Protein-Cysteine Farnesyltransferase (EC 2.5.1.58), encoded by CHURC1-FNTB or FNTA or FNTB. KEGG R09844.
- H2O + S-Farnesyl Protein -> Protein C-Terminal S-Farnesyl-L-Cysteine in the cytosol. Caax Protease (EC 3.4.22.-), no gene assigned. KEGG R09845.
- H2O + Protein C-Terminal S-Farnesyl-L-Cysteine Methyl Ester -> Farnesylcysteine in the cytosol. HMR_7169, no gene assigned. KEGG R09847.
- H2O + Oxygen + Farnesylcysteine -> Hydrogen Peroxide + L-Cysteine + Farnesal in the cytosol. Prenylcysteine Oxidase (EC 1.8.3.5, 1.8.3.6), encoded by PCYOX1. KEGG R09562.

Subsystem: Terpenoid backbone biosynthesis